Path2Models BMID000000141661: Nitrogen metabolism
Organism: Yersinia pseudotuberculosis serotype I (strain IP32953)
16 reactions and 15 genes.
The model assigns no subsystems; reactions are grouped by the KEGG pathway of their KEGG reaction, so a group may be only a fragment of its pathway. Arrows are two-way because the pipeline did not curate directions.

1. L-Glutamate:ammonia ligase (ADP-forming), EC 6.3.1.2
   H(+) + L-glutamine zwitterion + ADP + phosphate <-> NH4(+) + ATP + L-glutamate  (intracellular)
   Genes: YPTB0024 or YPTB1937 or YPTB3221

2. L-Glutamate:NADP+ oxidoreductase (transaminating), EC 1.4.1.13
   H(+) + 2-oxoglutarate + L-glutamine zwitterion + NADPH <-> NADP(+) + 2 L-glutamate  (intracellular)
   Genes: YPTB3502 or YPTB3503 or YPTB1434 or YPTB3813 or YPTB1115

3. L-glutamate:NAD+ oxidoreductase (transaminating), EC 1.4.1.14
   H(+) + NADH(2-) + 2-oxoglutarate + L-glutamine zwitterion <-> NAD(+) + 2 L-glutamate  (intracellular)
   Genes: YPTB3502 or YPTB3503 or YPTB1434 or YPTB3813 or YPTB1115

4. L-Glutamate:NADP+ oxidoreductase (deaminating), EC 1.4.1.13, 1.4.1.2, 1.4.1.3, 1.4.1.4
   H2O + NADP(+) + L-glutamate <-> H(+) + NH4(+) + 2-oxoglutarate + NADPH  (intracellular)
   Genes: YPTB3813 or YPTB1434 or YPTB3502 or YPTB3503

5. L-glutamate:NAD+ oxidoreductase (deaminating), EC 1.4.1.2, 1.4.1.3, 1.4.1.4
   H2O + NAD(+) + L-glutamate <-> H(+) + NADH(2-) + NH4(+) + 2-oxoglutarate  (intracellular)
   Genes: YPTB3813 or YPTB1434 or YPTB3502 or YPTB3503

6. NIRBD-RXN.c, EC 1.6.6.-, 1.7.1.4
   5 H(+) + 3 NADH(2-) + nitrite <-> NH4(+) + 2 H2O + 3 NAD(+)  (intracellular)
   Genes: YPTB3740 or YPTB3741

7. nitrite:NAD+ oxidoreductase, EC 1.17.3.2, 1.7.1.1, 1.7.1.2
   H(+) + NADH(2-) + nitrate <-> nitrite + H2O + NAD(+)  (intracellular)
   Genes: YPTB2759 or YPTB2760

8. nitrite:acceptor oxidoreductase, EC 1.7.99.4
   nitrite + H2O + an oxidized electron acceptor <-> nitrate + AH2  (intracellular)
   Genes: YPTB2759 or YPTB2760

9. nitrite:ferredoxin oxidoreductase, EC 1.7.7.2
   nitrite + 2 oxidized ferredoxin + H2O <-> 2 reduced ferredoxin + nitrate  (intracellular)
   Genes: YPTB2759 or YPTB2760

10. reduced ferredoxin:dinitrogen oxidoreductase (ATP-hydrolysing), EC 1.18.6.1
   8 H(+) + 8 reduced ferredoxin + 16 H2O + 16 ATP + dinitrogen <-> 2 NH4(+) + 8 oxidized ferredoxin + 16 ADP + 16 phosphate + H2  (intracellular)
   Genes: YPTB1125

11. Ammonia:ferredoxin oxidoreductase, EC 1.7.7.1
   7 H(+) + nitrite + 6 reduced ferredoxin <-> NH4(+) + 6 oxidized ferredoxin + 2 H2O  (intracellular)
   Genes: YPTB3740 or YPTB3741

12. Nitrite reductase (NAD(P)H), EC 1.7.1.4
   5 H(+) + nitrite + 3 NADPH <-> NH4(+) + 2 H2O + 3 NADP(+)  (intracellular)
   Genes: YPTB3740 or YPTB3741

13. nitrite:NADP+ oxidoreductase, EC 1.7.1.1, 1.7.1.2, 1.7.1.3
   H(+) + nitrate + NADPH <-> nitrite + H2O + NADP(+)  (intracellular)
   Genes: YPTB2759 or YPTB2760

14. ammonia:ferricytochrome-c oxidoreductase, EC 1.7.2.2
   6 H(+) + nitrite + 6 ferrocytochrome c <-> NH4(+) + 2 H2O + 6 ferricytochrome c  (intracellular)
   Genes: YPTB3740 or YPTB3741

15. Reduced flavodoxin:dinitrogen oxidoreductase (ATP-hydrolysing), EC 1.19.6.1
   H2O + ATP + 6 a reduced flavodoxin + dinitrogen <-> 2 NH4(+) + 6 an oxidized flavodoxin + ADP + phosphate  (intracellular)
   Genes: YPTB1125

16. carbonate hydro-lyase (carbon-dioxide-forming), EC 1.6.5.4, 4.2.1.1
   H(+) + bicarbonate <-> CO(2) + H2O  (intracellular)
   Genes: YPTB0724 or YPTB3068

Genes: YPTB3502, YPTB3503, YPTB1434, YPTB3813, YPTB1115, YPTB0024, YPTB1937, YPTB3221, YPTB2759, YPTB2760, YPTB3740, YPTB3741, YPTB0724, YPTB3068, YPTB1125